One subsystem of Gut microbiome atlas model msp_1052, a genome-scale metabolic model of Bacteroidales bacterium 52 46 (metagenomic species pangenome msp_1052): 7 reactions.
The model file names no subsystems; reactions are grouped by the subsystem or pathway that their identifiers have in BiGG, VMH, KEGG or MetaCyc, so a group may be only a fragment of its pathway.

1. 10-Formyltetrahydrofolate amidohydrolase, EC 3.5.1.10
   H2O + 10-Formyltetrahydrofolate → Formate + H+ + Tetrahydrofolate  (cytosol)

2. glycine synthase, EC 2.1.2.10
   NAD + Glycine + Tetrahydrofolate ⇌ NADH + CO2 + NH3 + 5-10-Methylenetetrahydrofolate  (cytosol)

3. glycolaldehyde:NAD+ oxidoreductase, EC 1.2.1.21
   H2O + NAD + Glycolaldehyde → NADH + 2 H+ + Glycolate  (cytosol)

4. (S)-2-Hydroxy-acid:oxygen 2-oxidoreductase, EC 1.1.3.15
   O2 + Glycolate → H2O2 + Glyoxalate  (cytosol)

5. 2-Phosphoglycolate phosphohydrolase, EC 3.1.3.18
   H2O + 2-Phosphoglycolate → Phosphate + H+ + Glycolate  (cytosol)

6. Oxalyl-CoA carboxy-lyase, EC 4.1.1.8
   H+ + Oxalyl-CoA → CO2 + Formyl-CoA  (cytosol)

7. L-Glutamate:ferredoxin oxidoreductase (transaminating), EC 1.4.7.1
   2-Oxoglutarate + L-Glutamine + 2 H+ + 2 Reducedferredoxin → 2 L-Glutamate + 2 Oxidizedferredoxin  (cytosol)

Subsystem: Glyoxylate and dicarboxylate metabolism